One subsystem of Hyphomicrobium-nitrativorans (paromita98/RECONSTRUCTION-OF-GENOME-SCALE-METABOLIC-MODEL), a genome-scale metabolic model of Hyphomicrobium nitrativorans: 10 reactions and 2 genes.

1. Pyridoxine:NADP+ 4-oxidoreductase, EC 1.1.1.65
   NADP + Pyridoxol <-> H+ + NADPH + Pyridoxal  (cytosol)
   KEGG R01708; MetaNetX MNXR103366

2. ATP:pyridoxal 5'-phosphotransferase, EC 2.7.1.35
   ATP + Pyridoxal -> H+ + ADP + Pyridoxal phosphate  (cytosol)
   KEGG R00174; MetaNetX MNXR103361

3. pyridoxine 5'-phosphate oxidase (anaerboic, EC 1.4.3.5
   NAD + Pyridoxine phosphate <-> H+ + NADH + Pyridoxal phosphate  (cytosol)
   Genes: NC_022997_1_1719892_1720494

4. Pyridoxamine:oxygen oxidoreductase (deaminating), EC 1.4.3.5
   H2O + O2 + PM -> H2O2 + NH3 + Pyridoxal  (cytosol)
   Genes: NC_022997_1_1719892_1720494
   KEGG R01710; MetaNetX MNXR103367

5. Pyridoxine:oxygen oxidoreductase (deaminating), EC 1.4.3.5
   O2 + Pyridoxol -> H2O2 + Pyridoxal  (cytosol)
   Genes: NC_022997_1_1719892_1720494
   KEGG R01711; MetaNetX MNXR103363

6. ATP:pyridoxine 5'-phosphotransferase, EC 2.7.1.35
   ATP + Pyridoxol -> H+ + ADP + Pyridoxine phosphate  (cytosol)
   KEGG R01909; MetaNetX MNXR103362

7. Pyridoxine 5-phosphate:oxygen oxidoreductase (deaminating), EC 1.4.3.5
   O2 + Pyridoxine phosphate -> H2O2 + Pyridoxal phosphate  (cytosol)
   Genes: NC_022997_1_1719892_1720494
   KEGG R00278; MetaNetX MNXR102438

8. ATP:pyridoxal 5'-phosphotransferase, EC 2.7.1.35
   ATP + PM -> H+ + ADP + Pyridoxamine phosphate  (cytosol)
   KEGG R02493; MetaNetX MNXR103357

9. Pyridoxamine-5'-phosphate:oxygen oxidoreductase (deaminating), EC 1.4.3.5
   H2O + O2 + Pyridoxamine phosphate -> H2O2 + NH3 + Pyridoxal phosphate  (cytosol)
   Genes: NC_022997_1_1719892_1720494
   KEGG R00277; MetaNetX MNXR103355

10. ATP:4-amino-2-methyl-5-phosphomethylpyrimidine phosphotransferase, EC 2.7.4.7
   H+ + ATP + 4-Amino-5-phosphomethyl-2-methylpyrimidine <-> ADP + 4-Amino-2-methyl-5-diphosphomethylpyrimidine  (cytosol)
   Genes: NC_022997_1_2316559_2315786
   KEGG R04509; MetaNetX MNXR103045

Genes: NC_022997_1_1719892_1720494, NC_022997_1_2316559_2315786

Subsystem: 4-amino-2-methyl-5-diphosphomethylpyrimidine biosynthesis II